KBase model GCF_000183405.1: Exchange and demand reactions
Organism: Calditerrivibrio nitroreducens DSM 19672
76 reactions.

Boundary reactions, extracellular space, leaves the system: Arsenate; Gly-Gln; L-Alanine; Succinate; Vitamin B12r; CO2; Fumarate; L-Arginine; Gly-Tyr; Gly-Phe; Ornithine; ala-L-asp-L; Thyminose; Gly-Cys; ala-L-glu-L; Gly-Leu; Salicin; Sorbitol; Dulcose; L-Isoleucine; D-Mannose; Hg2+; gly-glu-L; D-Mannitol; Sucrose; met-L-ala-L; L-Valine; Maltose; ocdca; Ala-His; Uracil; Palmitate; Ursin; Gly-Met; L-Leucine; Cys-Gly; ala-L-Thr-L; D-Ribose; Ala-Gln; Cd2+; Arsenite; Cbl; L-alanylglycine; Myristic acid; Ala-Leu; gly-pro-L; gly-asn-L; GLUM; PPi; gly-asp-L; Pb; N-Acetyl-D-glucosamine; TRHL; Vitamin B12; D-Fructose.

Boundary reactions, extracellular space, both ways: Fe2+; Co2+; Zn2+; Mg; Mn2+; Cl-; fe3; D-Glucose; NH3; Na+; Phosphate; Ca2+; K+; O2; H+; H2O; Cu2+; Sulfate.

Boundary reactions, cytosol, leaves the system: glycogen(n-1); S-Adenosyl-4-methylthio-2-oxobutanoate; Biomass.